Pentose and glucuronate interconversions in Actinomyces johnsonii F0510
Subsystem of AGORA2 Actinomyces johnsonii F0510, a genome-scale metabolic model of Actinomyces johnsonii F0510, version 2.01. It holds 3 reactions and 2 genes.

1. L-arabinitol:NADP oxidoreductase (ABTOXy), EC 1.1.1.21
   L-arabinitol + Nicotinamide adenine dinucleotide phosphate <=> L-arabinose + proton + Nicotinamide adenine dinucleotide phosphate - reduced  (cytosol)
   Genes: HMPREF1549_RS01945

2. L-ribulose-phosphate 4-epimerase (RBP4E), EC 5.1.3.4
   L-Ribulose 5-phosphate <=> D-xylulose 5-phosphate(2-)  (cytosol)
   Genes: HMPREF1549_RS02820

3. UDPglucoseNAD+ oxidoreductase (UDPGDr), EC 1.1.1.22
   Water + 2 Nicotinamide adenine dinucleotide + UDPglucose <=> 3 proton + 2 Nicotinamide adenine dinucleotide - reduced + UDP-D-glucuronate  (cytosol)

Genes: HMPREF1549_RS01945, HMPREF1549_RS02820